blankName (saracardoso/Metabolic_Models): Ubiquinone synthesis
Organism: Homo sapiens
10 reactions and 3 genes.

1. 3- (4-Hydroxyphenyl-)Lactate Formation (MAR00040)
   4-hydroxyphenylpyruvate + H+ + NADH -> NAD+ + 4-hydroxyphenyllactate  (mitochondria)
   Evidence: PMID 11583838, 12232327 Closed in the default model.

2. 4-Hydroxycinnamate Formation (MAR01724)
   4-hydroxyphenyllactate -> H2O + 4-coumarate  (mitochondria)
   Evidence: PMID 11583838, 12232327

3. P-Coumaroyl Coenzyme A Formation (MAR00135), EC 6.2.1.12
   ATP + CoA + 4-coumarate -> AMP + PPi + 4-coumaroyl-CoA  (mitochondria)
   Evidence: PMID 11583838, 12232327

4. 4-Hydroxybenzoyl Coenzyme A Formation (MAR00047)
   CoA + H2O + NAD+ + 4-coumaroyl-CoA -> acetyl-CoA + H+ + NADH + 4-hydroxybenzoyl-CoA  (mitochondria)
   Evidence: PMID 11583838, 12232327

5. 4-Hydroxybenzoate Formation (MAR00048)
   H2O + 4-hydroxybenzoyl-CoA -> 4-hydroxybenzoate + CoA + H+  (mitochondria)
   Evidence: PMID 11583838, 12232327

6. Hydroxylation of 3-Decaprenyl-4-Hydroxybenzoate (NADH) (MAR00041)
   3-decaprenyl-4-hydroxybenzoate + H+ + NADH + O2 -> 3,4-dihydroxy-5-all-trans-decaprenylbenzoate + H2O + NAD+  (mitochondria)
   Evidence: PMID 11051212 Closed in the default model.

7. Ubiquinone Biosynthesis Monooxgenase Coq6 (MAR00133)
   2-methoxy-6-(all-trans-decaprenyl)phenol + O2 -> H2O + 2-Decaprenyl-6-Methoxy-1,4-Benzoquinone  (mitochondria)
   Genes: COQ6
   Evidence: PMID 11051212, 1965190, 7380842

8. Ubiquinone Biosynthesis Methyltransferase Coq5 (MAR00132)
   SAM + 2-Decaprenyl-6-Methoxy-1,4-Benzoquinone -> H+ + SAH + 2-Decaprenyl-6-Methoxy-3-Methyl-1,4-Benzoquinone  (mitochondria)
   Evidence: PMID 10777520, 1965190, 7380842

9. Ubiquinone Biosynthesis Coq7 (MAR00134), EC 3.1.1.1
   H+ + NADPH + O2 + 2-Decaprenyl-6-Methoxy-3-Methyl-1,4-Benzoquinone -> H2O + NADP+ + 2-Decaprenyl-5-Hydroxy-6-Methoxy-3-Methyl-1,4-Benzoquinone  (mitochondria)
   Genes: COQ7
   Evidence: PMID 11051212, 1965190, 7380842

10. Methyltransferase Coq3 (MAR00131)
   SAM + 2-Decaprenyl-5-Hydroxy-6-Methoxy-3-Methyl-1,4-Benzoquinone -> H+ + SAH + ubiquinone  (mitochondria)
   Genes: COQ3
   Evidence: PMID 10777520, 11051212, 1965190, 7380842

Genes: COQ3, COQ6, COQ7